Vitamin B6 metabolism in Wolbachia endosymbiont of Drosophila simulans wHa
Subsystem of Path2Models BMID000000142463, a genome-scale metabolic model of Wolbachia endosymbiont of Drosophila simulans wHa. It holds 6 reactions and 2 genes.
The model assigns no subsystems; reactions are grouped by the KEGG pathway of their KEGG reaction, so a group may be only a fragment of its pathway. Arrows are two-way because the pipeline did not curate directions.

1. Pyridoxamine:oxygen oxidoreductase (deaminating) (MNXR14875_i), EC 1.4.3.5
   H2O + dioxygen + pyridoxaminium(1+) ⇌ NH4(+) + hydrogen peroxide + pyridoxal  (intracellular)
   Genes: wHa_09680
   KEGG R01710

2. Pyridoxamine-5'-phosphate:oxygen oxidoreductase (deaminating) (MNXR4532_i), EC 1.4.3.5
   H2O + pyridoxamine 5'-phosphate(1-) + dioxygen ⇌ NH4(+) + pyridoxal 5'-phosphate + hydrogen peroxide  (intracellular)
   Genes: wHa_09680
   KEGG R00277

3. Pyridoxine 5-phosphate:oxygen oxidoreductase (MNXR4138_i), EC 1.4.3.5
   dioxygen + pyridoxine 5'-phosphate(2-) ⇌ pyridoxal 5'-phosphate + hydrogen peroxide  (intracellular)
   Genes: wHa_09680
   KEGG R00278

4. Pyridoxine:oxygen oxidoreductase (deaminating) (MNXR4540_i), EC 1.1.3.12, 1.4.3.5
   dioxygen + pyridoxine ⇌ hydrogen peroxide + pyridoxal  (intracellular)
   Genes: wHa_09680
   KEGG R01711

5. Pyridoxine:NADP+ 4-oxidoreductase (MNXR6914_i), EC 1.1.1.65
   H(+) + pyridoxal + NADPH ⇌ pyridoxine + NADP(+)  (intracellular)
   Genes: wHa_09680
   KEGG R01708

6. pyridoxine 5'-phosphate synthase (MNXR8716_i), EC 2.6.99.2
   H(+) + 2 H2O + pyridoxine 5'-phosphate(2-) + phosphate ⇌ 3-ammonio-2-oxopropyl phosphate(1-) + 1-deoxy-D-xylulose 5-phosphate(2-)  (intracellular)
   Genes: wHa_00470
   KEGG R05838

Genes: wHa_09680, wHa_00470